Taurine and hypotaurine metabolism in Gardnerella vaginalis
Subsystem of 2702.336 (emmamglass/bacterialvaginosis_interactions), a genome-scale metabolic model of Gardnerella vaginalis. It holds 3 reactions and 2 genes.
The model file names no subsystems; reactions are grouped by the subsystem or pathway that their identifiers have in BiGG, VMH, KEGG or MetaCyc, so a group may be only a fragment of its pathway.
The model names genes by KEGG entries, such as gva:HMPREF0424_0624. These are probably homologs, not this organism's own genes.

1. Acetyl-Coa:Phosphate Acetyltransferase (rxn34298_c), EC 2.3.1.8
   Phosphate + Acetyl-CoA <=> Acetylphosphate + CoA  (cytosol)
   Genes: gva:HMPREF0424_0624

2. Acetate Kinase (Ec:2.7.2.1) (rxn34299_c), EC 2.7.2.15
   ATP + Acetate <=> ADP + Acetylphosphate  (cytosol)
   Genes: gva:HMPREF0424_0623

3. Cysteamine:oxygen oxidoreductase (rxn01785_c), EC 1.13.11.19
   Cysteamine + O2 <=> Hypotaurine + H+  (cytosol)

Genes: gva:HMPREF0424_0624, gva:HMPREF0424_0623